Oxford Tomato Core Model (taritkonuntakiet/dphil-fba-models): aerobic respiration -- electron donor III
Organism: an organism or community that the file does not name
3 reactions.

- UBIQUINOL [mitochondrion innermembrane interacting with cristal space] + 2 Oxidized_Ferroproteins [mitochondrion] -> 2 H+ [mitochondrion] + UBIQUINONE [mitochondrion innermembrane interacting with cristal space] + 2 Reduced_Ferroproteins [mitochondrion]. RXN-6883:NIL, no gene assigned.
- 4 Reduced_Ferroproteins + 4 H+ + OXYGEN-MOLECULE -> 2 H2O + 4 Oxidized_Ferroproteins in the mitochondrion. RXN-6884:NIL, no gene assigned.
- UBIQUINOL [mitochondrion innermembrane interacting with inter membrane space] + 2 Oxidized_Ferroproteins [mitochondrion] -> 2 H+ [mitochondrion] + 2 Reduced_Ferroproteins [mitochondrion] + UBIQUINONE [mitochondrion innermembrane interacting with inter membrane space]. RXN-6883:NIL, no gene assigned.